One subsystem of allOutput (diCenzo-GC/S_meliloti_pSymA_swapping), a genome-scale metabolic model of an organism or community that the file does not name: 227 reactions and 441 genes (part 1 of 3).
The model file names no subsystems; reactions are grouped by the subsystem or pathway that their identifiers have in BiGG, VMH, KEGG or MetaCyc, so a group may be only a fragment of its pathway.

1. L-Glutamate-ABC transport, EC 3.6.3.21
   L-Glutamate [extracellular space] + H2O [cytosol] + ATP [cytosol] → H+ [cytosol] + Phosphate [cytosol] + ADP [cytosol] + L-Glutamate [cytosol]
   Genes: Annotated_BL225C.CDS.8247 and Annotated_BL225C.CDS.8249 and Annotated_BL225C.CDS.8250 and Annotated_BL225C.CDS.8248

2. L-Aspartate-ABC transport, EC 3.6.3.21
   H2O [cytosol] + ATP [cytosol] + L-Aspartate [extracellular space] → H+ [cytosol] + Phosphate [cytosol] + ADP [cytosol] + L-Aspartate [cytosol]
   Genes: Annotated_BL225C.CDS.8247 and Annotated_BL225C.CDS.8249 and Annotated_BL225C.CDS.8250 and Annotated_BL225C.CDS.8248 Closed in the default model.

3. L-aspartate transport inout via proton symport (2 H)
   2 H+ [extracellular space] + L-Aspartate [extracellular space] ⇌ 2 H+ [cytosol] + L-Aspartate [cytosol]
   Genes: Annotated_BL225C.CDS.13418

4. L-Leucine-ABC transport, EC 3.6.3.22
   H2O [cytosol] + ATP [cytosol] + L-Leucine [extracellular space] → H+ [cytosol] + Phosphate [cytosol] + ADP [cytosol] + L-Leucine [cytosol]
   Genes: Annotated_BL225C.CDS.7681 or Annotated_BL225C.CDS.9437 or (Annotated_BL225C.CDS.13464 or Annotated_BL225C.CDS.9441 or Annotated_BL225C.CDS.9939) or (Annotated_BL225C.CDS.9545 or Annotated_BL225C.CDS.13466 or Annotated_BL225C.CDS.9439 or Annotated_BL225C.CDS.9937) or (Annotated_BL225C.CDS.9440 or Annotated_BL225C.CDS.3026 or Annotated_BL225C.CDS.9544) or (Annotated_BL225C.CDS.13463 or Annotated_BL225C.CDS.9546 or Annotated_BL225C.CDS.7933 or Annotated_BL225C.CDS.9442)

5. Ferrichrome ABC transport
   Ferrichrome [extracellular space] + H2O [cytosol] + ATP [cytosol] → H+ [cytosol] + Phosphate [cytosol] + ADP [cytosol] + Ferrichrome [cytosol]
   Genes: Annotated_BL225C.CDS.10101 and Annotated_BL225C.CDS.10102 and Annotated_BL225C.CDS.10103

6. Maltotriose transport via ABC system, EC 3.6.3.18
   H2O [cytosol] + ATP [cytosol] + Amylotriose [extracellular space] → H+ [cytosol] + Phosphate [cytosol] + ADP [cytosol] + Amylotriose [cytosol]
   Genes: (Annotated_BL225C.CDS.12703 or Annotated_BL225C.CDS.13646 or Annotated_BL225C.CDS.13061 or Annotated_BL225C.CDS.13568) and (Annotated_BL225C.CDS.12704 or Annotated_BL225C.CDS.13644 or Annotated_BL225C.CDS.12361 or Annotated_BL225C.CDS.13062) and (Annotated_BL225C.CDS.12668 or Annotated_BL225C.CDS.13566 or Annotated_BL225C.CDS.13218 or Annotated_BL225C.CDS.13059 or Annotated_BL225C.CDS.12572 or Annotated_BL225C.CDS.9473 or Annotated_BL225C.CDS.12701 or Annotated_BL225C.CDS.13645) and (Annotated_BL225C.CDS.11358 or Annotated_BL225C.CDS.9472 or Annotated_BL225C.CDS.12702 or Annotated_BL225C.CDS.13647 or Annotated_BL225C.CDS.13060 or Annotated_BL225C.CDS.13569)

7. proline betaine transport in via ABC system
   Stachydrine [extracellular space] + H2O [cytosol] + ATP [cytosol] → H+ [cytosol] + Phosphate [cytosol] + ADP [cytosol] + Stachydrine [cytosol]
   Genes: (Annotated_BL225C.CDS.9663 and Annotated_BL225C.CDS.9664 and Annotated_BL225C.CDS.9665) or (Annotated_BL225C.CDS.9210 and Annotated_BL225C.CDS.9211 and Annotated_BL225C.CDS.9212 and Annotated_BL225C.CDS.9213)

8. proline betaine transport with Na+ symport
   Stachydrine [extracellular space] + 2 Na+ [extracellular space] ⇌ 2 Na+ [cytosol] + Stachydrine [cytosol]
   Genes: Annotated_BL225C.CDS.13054

9. L-proline transport in via proton symport
   H+ [extracellular space] + L-Proline [extracellular space] ⇌ H+ [cytosol] + L-Proline [cytosol]
   Genes: Annotated_BL225C.CDS.11737

10. EX_pro_L_e
   L-Proline [extracellular space] ⇌ L-Proline [cytosol]
   Genes: Annotated_BL225C.CDS.11737

11. choline transport via ABC system (periplasm)
   H2O [cytosol] + ATP [cytosol] + Choline [extracellular space] → H+ [cytosol] + Phosphate [cytosol] + ADP [cytosol] + Choline [cytosol]
   Genes: Annotated_BL225C.CDS.9356 and Annotated_BL225C.CDS.9357 and Annotated_BL225C.CDS.9358

12. choline transport via proton symport
   H+ [extracellular space] + Choline [extracellular space] ⇌ H+ [cytosol] + Choline [cytosol]
   Genes: Annotated_BL225C.CDS.13054

13. D-galactose ABC transport
   Galactose [extracellular space] + H2O [cytosol] + ATP [cytosol] → H+ [cytosol] + Phosphate [cytosol] + ADP [cytosol] + Galactose [cytosol]
   Genes: (Annotated_BL225C.CDS.12214 and Annotated_BL225C.CDS.12213 and Annotated_BL225C.CDS.12212) or unknown gene

14. L-glutamine ABC transport, EC 3.6.3.21, 7.4.2.1
   L-Glutamine [extracellular space] + H2O [cytosol] + ATP [cytosol] → H+ [cytosol] + Phosphate [cytosol] + ADP [cytosol] + L-Glutamine [cytosol]
   Genes: Annotated_BL225C.CDS.8250 and Annotated_BL225C.CDS.8249 and Annotated_BL225C.CDS.8248 and Annotated_BL225C.CDS.8247

15. potassium transport in via proton symport (periplasm), EC 2.A.37.-.-
   H+ [extracellular space] + K+ [extracellular space] ⇌ K+ [cytosol] + H+ [cytosol]
   Genes: (Annotated_BL225C.CDS.8512 and Annotated_BL225C.CDS.5391 and Annotated_BL225C.CDS.8232) or Annotated_BL225C.CDS.7589 or Annotated_BL225C.CDS.12189

16. D-mannose transport via PEP:Pyr PTS (periplasm)
   D-Mannose [extracellular space] + Phosphoenolpyruvate [cytosol] ⇌ Pyruvate [cytosol] + D-mannose-6-phosphate [cytosol]
   Genes: Annotated_BL225C.CDS.10283

17. L-methionine transport via diffusion (extracellular to periplasm)
   L-Methionine [extracellular space] ⇌ L-Methionine [cytosol]

18. D-malate transport via proton symport (2 H) (periplasm)
   D-Malate [extracellular space] + 2 H+ [extracellular space] ⇌ 2 H+ [cytosol] + D-Malate [cytosol]
   Genes: Annotated_BL225C.CDS.13418

19. L-asparagine ABC transport, EC 3.6.3.21
   L-Asparagine [extracellular space] + H2O [cytosol] + ATP [cytosol] → H+ [cytosol] + Phosphate [cytosol] + ADP [cytosol] + L-Asparagine [cytosol]
   Genes: Annotated_BL225C.CDS.10985 and Annotated_BL225C.CDS.10986 and Annotated_BL225C.CDS.10987 and Annotated_BL225C.CDS.10988 and Annotated_BL225C.CDS.10989

20. L-alanine ABC transport, EC 3.6.3.22
   L-Alanine [extracellular space] + H2O [cytosol] + ATP [cytosol] → H+ [cytosol] + Phosphate [cytosol] + ADP [cytosol] + L-Alanine [cytosol]
   Genes: Annotated_BL225C.CDS.8250 and Annotated_BL225C.CDS.8249 and Annotated_BL225C.CDS.8248 and Annotated_BL225C.CDS.8247

21. Methane transport via diffusion
   Methane [extracellular space] ⇌ Methane [cytosol]

22. glycine reversible transport via sodium symport
   Glycine [extracellular space] + Na+ [extracellular space] ⇌ Na+ [cytosol] + Glycine [cytosol]
   Genes: Annotated_BL225C.CDS.8878

23. D-trehalose ABC transport, EC 3.6.3.18
   TRHL [extracellular space] + H2O [cytosol] + ATP [cytosol] → H+ [cytosol] + Phosphate [cytosol] + ADP [cytosol] + TRHL [cytosol]
   Genes: (Annotated_BL225C.CDS.13062 and Annotated_BL225C.CDS.13061 and Annotated_BL225C.CDS.13060 and Annotated_BL225C.CDS.13059) or (Annotated_BL225C.CDS.7447 and Annotated_BL225C.CDS.7448 and Annotated_BL225C.CDS.7449 and Annotated_BL225C.CDS.7451)

24. L-serine ABC transport, EC 3.6.3.21
   L-Serine [extracellular space] + H2O [cytosol] + ATP [cytosol] → H+ [cytosol] + Phosphate [cytosol] + ADP [cytosol] + L-Serine [cytosol]
   Genes: Annotated_BL225C.CDS.8250 and Annotated_BL225C.CDS.8249 and Annotated_BL225C.CDS.8248 and Annotated_BL225C.CDS.8247

25. transport of 4-hydroxybenzyl alcohol [extraorganism-cytosol](passive)
   4-Hydroxy-benzylalcohol [cytosol] → 4-Hydroxy-benzylalcohol [extracellular space]

26. Malonate transport via proton symport
   Malonate [extracellular space] + 2 H+ [extracellular space] ⇌ 2 H+ [cytosol] + Malonate [cytosol]
   Genes: Annotated_BL225C.CDS.11017 and Annotated_BL225C.CDS.11019 and Annotated_BL225C.CDS.11020

27. 5mta transport irreversible, extracellular
   5-Methylthioadenosine [cytosol] → 5-Methylthioadenosine [extracellular space]
   Genes: unknown gene

28. M-inositol ABC transport
   L-Inositol [extracellular space] + H2O [cytosol] + ATP [cytosol] → H+ [cytosol] + Phosphate [cytosol] + ADP [cytosol] + L-Inositol [cytosol]
   Genes: Annotated_BL225C.CDS.13516 and Annotated_BL225C.CDS.13515 and Annotated_BL225C.CDS.13514

29. Pyruvate ABC transport
   Pyruvate [extracellular space] + H2O [cytosol] + ATP [cytosol] → H+ [cytosol] + Phosphate [cytosol] + ADP [cytosol] + Pyruvate [cytosol]
   Genes: (Annotated_BL225C.CDS.12468 and Annotated_BL225C.CDS.5772 and Annotated_BL225C.CDS.12466) or (Annotated_BL225C.CDS.10263 and Annotated_BL225C.CDS.10262 and Annotated_BL225C.CDS.10261)

30. Acetic Acid transport via diffusion
   Acetate [extracellular space] → Acetate [cytosol]

31. Formic Acid transport via diffusion
   Formate [extracellular space] → Formate [cytosol]

32. formate dehydrogenase (quinone-8: 2 protons), EC 1.2.2.1
   Ubiquinone-8 [cytosol] + 3 H+ [cytosol] + Formate [cytosol] → 2 H+ [extracellular space] + CO2 [cytosol] + Ubiquinol-8 [cytosol]
   Genes: Annotated_BL225C.CDS.10927 and Annotated_BL225C.CDS.10928 and Annotated_BL225C.CDS.10929 and Annotated_BL225C.CDS.10930

33. L-phenylalanine ABC transport
   L-Phenylalanine [extracellular space] + H2O [cytosol] + ATP [cytosol] → H+ [cytosol] + Phosphate [cytosol] + ADP [cytosol] + L-Phenylalanine [cytosol]
   Genes: Annotated_BL225C.CDS.8250 and Annotated_BL225C.CDS.8249 and Annotated_BL225C.CDS.8248 and Annotated_BL225C.CDS.8247

34. L-tyrosine ABC transport
   L-Tyrosine [extracellular space] + H2O [cytosol] + ATP [cytosol] → H+ [cytosol] + Phosphate [cytosol] + ADP [cytosol] + L-Tyrosine [cytosol]
   Genes: Annotated_BL225C.CDS.8250 and Annotated_BL225C.CDS.8249 and Annotated_BL225C.CDS.8248 and Annotated_BL225C.CDS.8247

35. Sucrose ABC transport
   Sucrose [extracellular space] + H2O [cytosol] + ATP [cytosol] → H+ [cytosol] + Phosphate [cytosol] + Sucrose [cytosol] + ADP [cytosol]
   Genes: (Annotated_BL225C.CDS.13062 and Annotated_BL225C.CDS.13061 and Annotated_BL225C.CDS.13060 and Annotated_BL225C.CDS.13059) or (Annotated_BL225C.CDS.7447 and Annotated_BL225C.CDS.7448 and Annotated_BL225C.CDS.7449 and Annotated_BL225C.CDS.7451)

36. D-fructose ABC transport
   D-Fructose [extracellular space] + H2O [cytosol] + ATP [cytosol] → H+ [cytosol] + Phosphate [cytosol] + D-Fructose [cytosol] + ADP [cytosol]
   Genes: Annotated_BL225C.CDS.7259 and Annotated_BL225C.CDS.7260 and Annotated_BL225C.CDS.7261

37. L-cysteine ABC transport
   L-Cysteine [extracellular space] + H2O [cytosol] + ATP [cytosol] → H+ [cytosol] + Phosphate [cytosol] + ADP [cytosol] + L-Cysteine [cytosol]
   Genes: Annotated_BL225C.CDS.8250 and Annotated_BL225C.CDS.8249 and Annotated_BL225C.CDS.8248 and Annotated_BL225C.CDS.8247

38. Glycerol ABC transport
   Glycerol [extracellular space] + H2O [cytosol] + ATP [cytosol] → H+ [cytosol] + Phosphate [cytosol] + ADP [cytosol] + Glycerol [cytosol]
   Genes: Annotated_BL225C.CDS.9982 and Annotated_BL225C.CDS.9981 and Annotated_BL225C.CDS.9980 and Annotated_BL225C.CDS.9979 and Annotated_BL225C.CDS.9978 and Annotated_BL225C.CDS.9977

39. D-alanine:sodium symport
   D-Alanine [extracellular space] + Na+ [extracellular space] → Na+ [cytosol] + D-Alanine [cytosol]
   Genes: Annotated_BL225C.CDS.8878

40. N-Acetyl-D-Glucosamine transport via diffusion
   N-Acetyl-D-glucosamine [extracellular space] → N-Acetyl-D-glucosamine [cytosol]

41. Adenine transport via diffusion
   Adenine [extracellular space] → Adenine [cytosol]

42. Acetoacetic Acid transport via diffusion
   Acetoacetate [extracellular space] → Acetoacetate [cytosol]

43. Thymine transport via diffusion
   Thymine [extracellular space] → Thymine [cytosol]

44. Agmatine ABC transport
   Agmatine [extracellular space] + H2O [cytosol] + ATP [cytosol] → H+ [cytosol] + Phosphate [cytosol] + ADP [cytosol] + Agmatine [cytosol]
   Genes: Annotated_BL225C.CDS.9220 and Annotated_BL225C.CDS.9221 and Annotated_BL225C.CDS.9222 and Annotated_BL225C.CDS.9223

45. Glycogen transport via diffusion
   Glycogen [extracellular space] → Glycogen [cytosol]

46. D-cellobiose ABC transport
   CELB [extracellular space] + H2O [cytosol] + ATP [cytosol] → H+ [cytosol] + Phosphate [cytosol] + CELB [cytosol] + ADP [cytosol]
   Genes: Annotated_BL225C.CDS.8871 and Annotated_BL225C.CDS.8872 and Annotated_BL225C.CDS.8873 and Annotated_BL225C.CDS.8874

47. L-Lactic Acid transport via diffusion
   L-Lactate [extracellular space] → L-Lactate [cytosol]

48. L-threonine ABC transport
   L-Threonine [extracellular space] + H2O [cytosol] + ATP [cytosol] → H+ [cytosol] + Phosphate [cytosol] + ADP [cytosol] + L-Threonine [cytosol]
   Genes: Annotated_BL225C.CDS.8250 and Annotated_BL225C.CDS.8249 and Annotated_BL225C.CDS.8248 and Annotated_BL225C.CDS.8247

49. 2-Aminoethanol transport via diffusion
   Aminoethanol [extracellular space] → Aminoethanol [cytosol]

50. Adenosine transport via diffusion
   Adenosine [extracellular space] → Adenosine [cytosol]

51. Thymidine transport via diffusion
   Thymidine [extracellular space] → Thymidine [cytosol]

52. D-arabinose ABC transport
   D-Arabinose [extracellular space] + H2O [cytosol] + ATP [cytosol] → H+ [cytosol] + Phosphate [cytosol] + ADP [cytosol] + D-Arabinose [cytosol]
   Genes: Annotated_BL225C.CDS.11042 and Annotated_BL225C.CDS.11043 and Annotated_BL225C.CDS.11044 and Annotated_BL225C.CDS.11045

53. D-glutamic acid transport via diffusion
   D-Glutamate [extracellular space] → D-Glutamate [cytosol]

54. Methylamine transport via diffusion
   Methanamine [extracellular space] → Methanamine [cytosol]

55. Protocatechuate ABC transport
   Protocatechuate [extracellular space] + H2O [cytosol] + ATP [cytosol] → H+ [cytosol] + Phosphate [cytosol] + ADP [cytosol] + Protocatechuate [cytosol]
   Genes: Annotated_BL225C.CDS.13462 and Annotated_BL225C.CDS.13463 and Annotated_BL225C.CDS.13464 and Annotated_BL225C.CDS.13465 and Annotated_BL225C.CDS.13466

56. Guanine transport via diffusion
   Guanine [extracellular space] → Guanine [cytosol]

57. alpha-D-lactose ABC transport
   LACT [extracellular space] + H2O [cytosol] + ATP [cytosol] → H+ [cytosol] + Phosphate [cytosol] + ADP [cytosol] + LACT [cytosol]
   Genes: Annotated_BL225C.CDS.13375 and Annotated_BL225C.CDS.13374 and Annotated_BL225C.CDS.13373 and Annotated_BL225C.CDS.13371

58. Homoserine ABC transport
   L-Homoserine [extracellular space] + H2O [cytosol] + ATP [cytosol] → H+ [cytosol] + Phosphate [cytosol] + ADP [cytosol] + L-Homoserine [cytosol]
   Genes: Annotated_BL225C.CDS.7292 and unknown genes

59. Inosine transport via diffusion
   Inosine [extracellular space] → Inosine [cytosol]

60. Uridine ABC transport
   Uridine [extracellular space] + H2O [cytosol] + ATP [cytosol] → H+ [cytosol] + Phosphate [cytosol] + ADP [cytosol] + Uridine [cytosol]
   Genes: Annotated_BL225C.CDS.9413 and Annotated_BL225C.CDS.9415 and Annotated_BL225C.CDS.9416 and Annotated_BL225C.CDS.9417

61. L-citrulline ABC transport
   Citrulline [extracellular space] + H2O [cytosol] + ATP [cytosol] → H+ [cytosol] + Phosphate [cytosol] + ADP [cytosol] + Citrulline [cytosol]
   Genes: Annotated_BL225C.CDS.12711 and Annotated_BL225C.CDS.12710 and Annotated_BL225C.CDS.12709 and unknown gene

62. D-glucosamine ABC transport
   GLUM [extracellular space] + H2O [cytosol] + ATP [cytosol] → H+ [cytosol] + Phosphate [cytosol] + ADP [cytosol] + GLUM [cytosol]
   Genes: (Annotated_BL225C.CDS.12674 and Annotated_BL225C.CDS.12673 and Annotated_BL225C.CDS.12672 and Annotated_BL225C.CDS.12671) or (Annotated_BL225C.CDS.12668 and Annotated_BL225C.CDS.12665 and Annotated_BL225C.CDS.12664 and Annotated_BL225C.CDS.12663) or unknown gene

63. gamma-Amino Butyric Acid transport via diffusion
   GABA [extracellular space] → GABA [cytosol]

64. Urate transport via diffusion
   Urate [extracellular space] → Urate [cytosol]

65. Guanosine transport via diffusion
   Guanosine [extracellular space] → Guanosine [cytosol]

66. Histamine transport via diffusion
   Histamine [extracellular space] → Histamine [cytosol]

67. D-mannitol ABC transport
   D-Mannitol [extracellular space] + H2O [cytosol] + ATP [cytosol] → H+ [cytosol] + Phosphate [cytosol] + ADP [cytosol] + D-Mannitol [cytosol]
   Genes: Annotated_BL225C.CDS.9982 and Annotated_BL225C.CDS.9981 and Annotated_BL225C.CDS.9980 and Annotated_BL225C.CDS.9979 and Annotated_BL225C.CDS.9978 and Annotated_BL225C.CDS.9977

68. D-aspartic acid transport via diffusion
   D-Aspartate [extracellular space] → D-Aspartate [cytosol]

69. 5-Aminovaleric acid transport via diffusion
   5-Aminopentanoate [extracellular space] → 5-Aminopentanoate [cytosol]

70. Cytidine transport via diffusion
   Cytidine [extracellular space] → Cytidine [cytosol]

71. Tyramine transport via diffusion
   Tyramine [extracellular space] → Tyramine [cytosol]

72. Formamide transport via diffusion
   Formamide [extracellular space] → Formamide [cytosol]

73. D-raffinose ABC transport
   Melitose [extracellular space] + H2O [cytosol] + ATP [cytosol] → H+ [cytosol] + Phosphate [cytosol] + ADP [cytosol] + Melitose [cytosol]
   Genes: Annotated_BL225C.CDS.13384 and Annotated_BL225C.CDS.13383 and Annotated_BL225C.CDS.13382 and Annotated_BL225C.CDS.13381

74. I-erythritol ABC transport
   Phycite [extracellular space] + H2O [cytosol] + ATP [cytosol] → H+ [cytosol] + Phosphate [cytosol] + ADP [cytosol] + Phycite [cytosol]
   Genes: Annotated_BL225C.CDS.9192 and Annotated_BL225C.CDS.9193 and Annotated_BL225C.CDS.9194 and Annotated_BL225C.CDS.9195 and Annotated_BL225C.CDS.9196

75. N-Acetyl-D-mannosamine transport via diffusion
   N-Acetyl-D-mannosamine [extracellular space] → N-Acetyl-D-mannosamine [cytosol]

76. D-lysine transport via diffusion
   D-Lysine [extracellular space] → D-Lysine [cytosol]

77. D-sorbitol ABC transport
   Sorbitol [extracellular space] + H2O [cytosol] + ATP [cytosol] → H+ [cytosol] + Phosphate [cytosol] + ADP [cytosol] + Sorbitol [cytosol]
   Genes: Annotated_BL225C.CDS.9192 and Annotated_BL225C.CDS.9193 and Annotated_BL225C.CDS.9194 and Annotated_BL225C.CDS.9195 and Annotated_BL225C.CDS.9196

78. D-tagatose ABC transport
   D-Tagatose [extracellular space] + H2O [cytosol] + ATP [cytosol] → H+ [cytosol] + Phosphate [cytosol] + ADP [cytosol] + D-Tagatose [cytosol]
   Genes: (Annotated_BL225C.CDS.10867 and Annotated_BL225C.CDS.10868 and Annotated_BL225C.CDS.10869 and Annotated_BL225C.CDS.10870) or (Annotated_BL225C.CDS.13682 and Annotated_BL225C.CDS.13681 and Annotated_BL225C.CDS.13680) or (Annotated_BL225C.CDS.12445 and Annotated_BL225C.CDS.12444 and Annotated_BL225C.CDS.12443)

79. Ethylamine transport via diffusion
   Ethylamine [extracellular space] → Ethylamine [cytosol]

80. Trigonelline ABC transport
   Gynesine [extracellular space] + H2O [cytosol] + ATP [cytosol] → H+ [cytosol] + Phosphate [cytosol] + ADP [cytosol] + Gynesine [cytosol]
   Genes: Annotated_BL225C.CDS.11516 and Annotated_BL225C.CDS.11517 and Annotated_BL225C.CDS.11518 and Annotated_BL225C.CDS.11519

81. L-fucose ABC transport
   L-Fucose [extracellular space] + H2O [cytosol] + ATP [cytosol] → H+ [cytosol] + Phosphate [cytosol] + ADP [cytosol] + L-Fucose [cytosol]
   Genes: (Annotated_BL225C.CDS.10261 and Annotated_BL225C.CDS.10262 and Annotated_BL225C.CDS.10263) or (Annotated_BL225C.CDS.12704 and Annotated_BL225C.CDS.12703 and Annotated_BL225C.CDS.12702 and Annotated_BL225C.CDS.12701) or (Annotated_BL225C.CDS.12949 and Annotated_BL225C.CDS.12948 and Annotated_BL225C.CDS.12947) or (Annotated_BL225C.CDS.11042 and Annotated_BL225C.CDS.11043 and Annotated_BL225C.CDS.11044 and Annotated_BL225C.CDS.11045)

82. (R)-3-hydroxybutyric acid transport via diffusion
   (R)-3-Hydroxybutanoate [extracellular space] → (R)-3-Hydroxybutanoate [cytosol]

83. N-Acetyl-D-Galactosamine transport via diffusion
   N-Acetyl-D-chondrosamine [extracellular space] → N-Acetyl-D-chondrosamine [cytosol]

84. trans-4-hydroxy-L-proline ABC transport
   trans-4-Hydroxy-L-proline [extracellular space] + H2O [cytosol] + ATP [cytosol] → H+ [cytosol] + Phosphate [cytosol] + ADP [cytosol] + trans-4-Hydroxy-L-proline [cytosol]
   Genes: Annotated_BL225C.CDS.13118 and Annotated_BL225C.CDS.13117 and Annotated_BL225C.CDS.13116 and Annotated_BL225C.CDS.13115

85. Salicin ABC transport
   Salicin [extracellular space] + H2O [cytosol] + ATP [cytosol] → H+ [cytosol] + Phosphate [cytosol] + Salicin [cytosol] + ADP [cytosol]
   Genes: Annotated_BL225C.CDS.8871 and Annotated_BL225C.CDS.8872 and Annotated_BL225C.CDS.8873 and Annotated_BL225C.CDS.8874

86. Stachyose transport via diffusion
   Stachyose [extracellular space] → Stachyose [cytosol]

87. Dulcitol ABC transport
   Dulcose [extracellular space] + H2O [cytosol] + ATP [cytosol] → H+ [cytosol] + Phosphate [cytosol] + ADP [cytosol] + Dulcose [cytosol]
   Genes: (Annotated_BL225C.CDS.9402 and Annotated_BL225C.CDS.9401 and Annotated_BL225C.CDS.9400 and Annotated_BL225C.CDS.9399) or (Annotated_BL225C.CDS.12445 and Annotated_BL225C.CDS.12444 and Annotated_BL225C.CDS.12443)

88. Palatinose ABC transport
   Palatinose [extracellular space] + H2O [cytosol] + ATP [cytosol] → H+ [cytosol] + Phosphate [cytosol] + ADP [cytosol] + Palatinose [cytosol]
   Genes: Annotated_BL225C.CDS.13062 and Annotated_BL225C.CDS.13061 and Annotated_BL225C.CDS.13060 and Annotated_BL225C.CDS.13059

89. Xanthosine transport via diffusion
   Xanthosine [extracellular space] → Xanthosine [cytosol]

90. L-Pyroglutamic Acid transport via diffusion
   5-Oxoproline [extracellular space] → 5-Oxoproline [cytosol]

91. D-arabitol transport via diffusion
   D-Lyxitol [extracellular space] → D-Lyxitol [cytosol]

92. D-galactosamine ABC transport
   D-Chondrosamine [extracellular space] + H2O [cytosol] + ATP [cytosol] → H+ [cytosol] + Phosphate [cytosol] + ADP [cytosol] + D-Chondrosamine [cytosol]
   Genes: (Annotated_BL225C.CDS.12674 and Annotated_BL225C.CDS.12673 and Annotated_BL225C.CDS.12672 and Annotated_BL225C.CDS.12671) or (Annotated_BL225C.CDS.12668 and Annotated_BL225C.CDS.12665 and Annotated_BL225C.CDS.12664 and Annotated_BL225C.CDS.12663)

93. 6-Aminocaproic acid transport via diffusion
   Epsilcapramine [extracellular space] → Epsilcapramine [cytosol]

94. cis-4-hydroxy-D-proline ABC transport
   cis-4-Hydroxy-D-proline [extracellular space] + H2O [cytosol] + ATP [cytosol] → H+ [cytosol] + Phosphate [cytosol] + ADP [cytosol] + cis-4-Hydroxy-D-proline [cytosol]
   Genes: Annotated_BL225C.CDS.13118 and Annotated_BL225C.CDS.13117 and Annotated_BL225C.CDS.13116 and Annotated_BL225C.CDS.13115

95. Mannosamine transport via diffusion
   D-Mannosamine [extracellular space] → D-Mannosamine [cytosol]

96. Methyl beta-D-galactopyranoside ABC transport
   Methyl beta-D-galactoside [extracellular space] + H2O [cytosol] + ATP [cytosol] → H+ [cytosol] + Phosphate [cytosol] + ADP [cytosol] + Methyl beta-D-galactoside [cytosol]
   Genes: (Annotated_BL225C.CDS.12345 and Annotated_BL225C.CDS.12344 and Annotated_BL225C.CDS.12343) or (Annotated_BL225C.CDS.13375 and Annotated_BL225C.CDS.13374 and Annotated_BL225C.CDS.13373 and Annotated_BL225C.CDS.13371)

97. Phenylethylamine transport via diffusion
   Phenethylamine [extracellular space] → Phenethylamine [cytosol]

98. D-melibiose ABC transport
   Melibiose [extracellular space] + H2O [cytosol] + ATP [cytosol] → H+ [cytosol] + Phosphate [cytosol] + ADP [cytosol] + Melibiose [cytosol]
   Genes: Annotated_BL225C.CDS.13384 and Annotated_BL225C.CDS.13383 and Annotated_BL225C.CDS.13382 and Annotated_BL225C.CDS.13381

99. Acetamide transport via diffusion
   Acetamide [extracellular space] → Acetamide [cytosol]

100. Psicose ABC transport
   D-Psicose [extracellular space] + H2O [cytosol] + ATP [cytosol] → H+ [cytosol] + Phosphate [cytosol] + ADP [cytosol] + D-Psicose [cytosol]
   Genes: Annotated_BL225C.CDS.12914 and Annotated_BL225C.CDS.12913 and Annotated_BL225C.CDS.12912 and Annotated_BL225C.CDS.12911

101. Biuret transport via diffusion
   Biuret [extracellular space] → Biuret [cytosol]

102. Lactulose ABC transport
   Lactulose [extracellular space] + H2O [cytosol] + ATP [cytosol] → H+ [cytosol] + Phosphate [cytosol] + ADP [cytosol] + Lactulose [cytosol]
   Genes: (Annotated_BL225C.CDS.12345 and Annotated_BL225C.CDS.12344 and Annotated_BL225C.CDS.12343) or (Annotated_BL225C.CDS.13375 and Annotated_BL225C.CDS.13374 and Annotated_BL225C.CDS.13373 and Annotated_BL225C.CDS.13371)

103. Gentiobiose ABC transport
   Gentiobiose [extracellular space] + H2O [cytosol] + ATP [cytosol] → H+ [cytosol] + Phosphate [cytosol] + Gentiobiose [cytosol] + ADP [cytosol]
   Genes: Annotated_BL225C.CDS.8871 and Annotated_BL225C.CDS.8872 and Annotated_BL225C.CDS.8873 and Annotated_BL225C.CDS.8874

104. Dextrin ABC transport
   Dextrin [extracellular space] + H2O [cytosol] + ATP [cytosol] → H+ [cytosol] + Phosphate [cytosol] + ADP [cytosol] + Dextrin [cytosol]
   Genes: Annotated_BL225C.CDS.10200 and Annotated_BL225C.CDS.10201 and Annotated_BL225C.CDS.10202 and Annotated_BL225C.CDS.10203

105. Pectin transport via diffusion
   Pectin [extracellular space] → Pectin [cytosol]

106. b-Methyl-D-Glucoside transport via diffusion
   b-Methyl-D-Glucoside [extracellular space] → b-Methyl-D-Glucoside [cytosol]

107. Laminarin transport via diffusion
   Laminarin [extracellular space] → Laminarin [cytosol]

108. Adonitol ABC transport
   Ribitol [extracellular space] + H2O [cytosol] + ATP [cytosol] → H+ [cytosol] + Phosphate [cytosol] + ADP [cytosol] + Ribitol [cytosol]
   Genes: Annotated_BL225C.CDS.9192 and Annotated_BL225C.CDS.9193 and Annotated_BL225C.CDS.9194 and Annotated_BL225C.CDS.9195 and Annotated_BL225C.CDS.9196

109. L-arabitol ABC transport
   L-Lyxitol [extracellular space] + H2O [cytosol] + ATP [cytosol] → H+ [cytosol] + Phosphate [cytosol] + ADP [cytosol] + L-Lyxitol [cytosol]
   Genes: Annotated_BL225C.CDS.9192 and Annotated_BL225C.CDS.9193 and Annotated_BL225C.CDS.9194 and Annotated_BL225C.CDS.9195 and Annotated_BL225C.CDS.9196

110. D-proline ABC transport
   D-Proline [extracellular space] + H2O [cytosol] + ATP [cytosol] → H+ [cytosol] + Phosphate [cytosol] + ADP [cytosol] + D-Proline [cytosol]
   Genes: Annotated_BL225C.CDS.13118 and Annotated_BL225C.CDS.13117 and Annotated_BL225C.CDS.13116 and Annotated_BL225C.CDS.13115

111. L-Ectoine ABC transport
   Ectoine [extracellular space] + H2O [cytosol] + ATP [cytosol] → H+ [cytosol] + Phosphate [cytosol] + ADP [cytosol] + Ectoine [cytosol]
   Genes: Annotated_BL225C.CDS.12960 and Annotated_BL225C.CDS.12959 and Annotated_BL225C.CDS.12958 and Annotated_BL225C.CDS.12957

Subsystem: Transport